AGORA2 Escherichia coli KTE112: genome-scale metabolic model of Escherichia coli KTE112 (version 2.01)
AGORA2 reconstructs the metabolism of human-associated microbes: drafts from KBase/ModelSEED refined with the DEMETER pipeline (Heinken et al. 2023, PMID 36658342).

The model has 3589 reactions, 3116 metabolites and 1396 genes. Metabolites by compartment: cytosol 2002, extracellular space 557, periplasm 557.

Subsystems (reactions, genes):
- Transport, periplasmatic: 1149, 0
- Exchange/demand reaction: 577, 115
- Glycerophospholipid metabolism: 205, 72
- Drug metabolism: 183, 3
- Fatty acid synthesis: 132, 13
- Nucleotide interconversion: 86, 73
- Arginine and proline metabolism: 44, 62
- Reactions with no subsystem: 41, 23
- Cell wall biosynthesis: 39, 37
- Xenobiotics metabolism: 38, 44
- Glycolysis/gluconeogenesis: 35, 61
- Phenylalanine metabolism: 33, 39
- Pentose phosphate pathway: 33, 43
- Valine, leucine, and isoleucine metabolism: 32, 36
- Pyruvate metabolism: 32, 61
- Methionine and cysteine metabolism: 30, 42
- Lipopolysaccharide biosynthesis: 30, 29
- Ubiquinone and other terpenoid-quinone biosynthesis: 29, 18
- Folate metabolism: 29, 33
- Fructose and mannose metabolism: 28, 56
- Citric acid cycle: 26, 39
- Starch and sucrose metabolism: 25, 31
- Pentose and glucuronate interconversions: 24, 43
- Flavonoid, isoflavonoid, and polyphenol metabolism: 23, 21
- Glycine, serine, alanine, and threonine metabolism: 23, 40
- Pyrimidine synthesis: 23, 21
- Lysine metabolism: 21, 24
- Fatty acid oxidation: 21, 23
- Vitamin B12 metabolism: 21, 16
- Glyoxylate and dicarboxylate metabolism: 20, 41
- Terpenoid backbone biosynthesis: 20, 17
- Biotin metabolism: 19, 13
- NAD metabolism: 19, 26
- Propanoate metabolism: 18, 33
- Tryptophan metabolism: 18, 26
- Peptide metabolism: 18, 10
- Tyrosine metabolism: 17, 29
- Purine catabolism: 17, 22
- Miscellaneous: 17, 31
- Aminosugar metabolism: 17, 36
- Histidine metabolism: 17, 20
- Pyrimidine catabolism: 16, 18
- Vitamin B6 metabolism: 15, 19
- Vitamin B2 metabolism: 15, 18
- Thiamine metabolism: 15, 22
- Sulfur metabolism: 14, 21
- Alanine and aspartate metabolism: 14, 20
- CoA synthesis: 13, 12
- Purine synthesis: 13, 14
- Glutathione metabolism: 12, 23
- Glutamate metabolism: 12, 20
- Galactose metabolism: 12, 18
- Sphingolipid metabolism: 10, 7
- Urea cycle: 9, 17
- Heme synthesis: 9, 11
- Inositol phosphate metabolism: 9, 9
- Butanoate metabolism: 8, 7
- Beta-alanine metabolism: 8, 18
- Ascorbate and aldarate metabolism: 7, 10
- Nitrogen metabolism: 7, 6
- Aminobenzoate degradation: 6, 7
- Bile acid metabolism: 6, 2
- Nucleotide sugar metabolism: 6, 10
- N-glycan degradation: 6, 6
- Others: 6, 8
- Plant polysaccharide degradation: 5, 4
- O-glycan degradation: 5, 2
- Naphthalene degradation: 5, 3
- Unassigned: 5, 9
- Steroid metabolism: 4, 6
- Nucleotide salvage pathway: 4, 6
- Phenylpropanoid biosynthesis: 4, 2
- Cholesterol metabolism: 4, 4
- Squalene and cholesterol synthesis: 4, 8
- Geraniol degradation: 4, 11
- Vitamin A metabolism: 4, 9
- Fluorobenzoate degradation: 3, 1
- Benzoate degradation: 3, 2
- Methane metabolism: 3, 3
- Tetrahydrobiopterin metabolism: 3, 2
- Fatty acid biosynthesis: 3, 2
- Taurine and hypotaurine metabolism: 3, 7
- ROS detoxification: 3, 10
- Polycyclic aromatic hydrocarbon degradation: 2, 1
- Zeatin biosynthesis: 2, 2
- Toluene degradation: 2, 3
- Atrazine degradation: 2, 2
- Oxidative phosphorylation: 2, 3
- Biosynthesis of siderophore group nonribosomal peptides: 2, 3
- Primary amine metabolism: 2, 2
- Diterpenoid biosynthesis: 2, 1
- tRNA Charging: 2, 3
- Bile acid synthesis: 2, 8
- Histone phosphorylation: 2, 5
- Limonene and pinene degradation: 2, 3
- CoA catabolism: 2, 3
- Isoquinoline alkaloid biosynthesis: 2, 2
- Selenoamino acid metabolism: 2, 4
- Carbon fixation pathways in prokaryotes: 1, 4
- Glycine, serine and threonine metabolism: 1, 1
- Ether lipid metabolism: 1, 1
- Transport, extracellular: 1, 0
- C5-branched dibasic acid metabolism: 1, 2
- Nicotine degradation: 1, 1
- Heparan sulfate degradation: 1, 1
- Glycosphingolipid metabolism: 1, 2
- Arachidonic acid metabolism: 1, 2
- D-Arginine and D-ornithine metabolism: 1, 2
- Cyanoamino acid metabolism: 1, 3
- Lipoate metabolism: 1, 2
- Carbon fixation in photosynthetic organisms: 1, 1